43131.3 (emmamglass/ProbioticsAndWomensHealth): Vitamin B6 metabolism
Organism: Tissierella praeacuta
3 reactions and 5 genes.
The model file names no subsystems; reactions are grouped by the subsystem or pathway that their identifiers have in BiGG, VMH, KEGG or MetaCyc, so a group may be only a fragment of its pathway.
Identifiers like cia:BEN51_00535 are KEGG genes, often of other species, which seem to stand in for this genome's matching genes.

- 4-(Phosphonooxy)-threonine + H2O => 4-Hydroxy-L-threonine + Phosphate in the cytosol. O-Phospho-4-hydroxy-L-threonine phospho-lyase (adding water) (EC 4.2.3.1), encoded by cia:BEN51_00535 or barb:AOA66_1099 or ths:TES1_0052 or tlt:OCC_14495.
- NAD + 4-(Phosphonooxy)-threonine <=> 2-Amino-3-oxo-4-phosphonooxybutyrate + NADH + H+ in the cytosol. NAD-dependent threonine 4-phosphate dehydrogenase (EC 1.1.1.262), encoded by rhj:HZY79_12550.
- H+ + 2-Amino-3-oxo-4-phosphonooxybutyrate => 3-Amino-2-oxopropyl phosphate + CO2 in the cytosol. rxn05116, encoded by rhj:HZY79_12550.